Starch and sucrose metabolism in Bacillus thuringiensis
Subsystem of KBase model GCF_001420855.1, a genome-scale metabolic model of Bacillus thuringiensis. It holds 7 reactions and 8 genes.
The model file names no subsystems; reactions are grouped by the subsystem or pathway that their identifiers have in BiGG, VMH, KEGG or MetaCyc, so a group may be only a fragment of its pathway.

- ATP + Glucose-1-phosphate <=> PPi + ADPglucose in the cytosol. ATP:alpha-D-glucose-1-phosphate adenylyltransferase (EC 2.7.7.27), encoded by AQ980_RS05385 and AQ980_RS05390.
- H2O + CELB => 2 beta-D-Glucose in the cytosol. cellobiose glucohydrolase (EC 3.2.1.21), encoded by AQ980_RS10925.
- H2O + Trehalose 6-phosphate <=> D-Glucose + D-glucose-6-phosphate in the cytosol. alpha,alpha-Trehalose-6-phosphate phosphoglucohydrolase (EC 3.2.1.122, 3.2.1.93), encoded by AQ980_RS26950.
- H2O + Amylotriose <=> D-Glucose + Maltose in the cytosol. Maltodextrin glucosidase (maltotriose) (EC 2.4.1.8, 3.2.1.20), encoded by AQ980_RS09650.
- H2O + Maltose => 2 D-Glucose in the cytosol. maltose glucohydrolase (EC 3.2.1.20), encoded by AQ980_RS09650 or AQ980_RS28045.
- CTP + Glucose-1-phosphate <=> PPi + CDP-glucose in the cytosol. CTP:alpha-D-glucose-1-phosphate cytidylyltransferase (EC 2.7.7.33), encoded by AQ980_RS12950 and AQ980_RS12215.
- H2O + CELB => 2 D-Glucose in the cytosol. cellobiose glucohydrolase (EC 3.2.1.21, 3.2.1.74), encoded by AQ980_RS10925.

Genes: AQ980_RS09650, AQ980_RS28045, AQ980_RS05385, AQ980_RS05390, AQ980_RS10925, AQ980_RS26950, AQ980_RS12950, AQ980_RS12215